Aminobenzoate degradation in Mycolicibacterium iranicum
Subsystem of 912594.4 (emmamglass/ProbioticsAndWomensHealth), a genome-scale metabolic model of Mycolicibacterium iranicum. It holds 15 reactions and 29 genes.
The model file names no subsystems; reactions are grouped by the subsystem or pathway that their identifiers have in BiGG, VMH, KEGG or MetaCyc, so a group may be only a fragment of its pathway.
Identifiers like mid:MIP_05996 are KEGG genes, often of other species, which seem to stand in for this genome's matching genes.

reaction | equation | compartment | EC | gene rule | PMID
rxn00921_c: 4-Hydroxybenzoate Carboxy-Lyase (Phenol-Forming) | 4-Hydroxybenzoate + H+ => Phenol + CO2 | cytosol | 4.1.1.61 | mid:MIP_05996 | -
rxn31962_c: nitrosobenzene:NADP+ oxidoreductase | Nitrobenzol + NADPH + H+ <=> Nitrosobenzene + H2O + NADP | cytosol | 1.7.1.- | ag:AAK26512 | -
rxn32220_c: hydroxylaminobenzene:NADP+ oxidoreductase | NADPH + H+ + Nitrosobenzene <=> N-Hydroxyarylamine + NADP | cytosol | 1.7.1.- | ag:AAK26512 | -
rxn03875_c: benzamide hydro-lyase | Cyanobenzene + H2O <=> Benzamide | cytosol | 4.2.1.84 | parb:CJU94_26470 or mgi:Mflv_1011 or mauu:NCTC10437_05608 or shy:SHJG_0832 or bbar:RHAL1_02254 | -
rxn03869_c: Acylamide aminohydrolase | Benzamide + H2O => NH3 + Benzoate | cytosol | 3.5.1.4 | mauu:NCTC10437_02860 or fbt:D770_25305 or mauu:NCTC10437_02065 or mva:Mvan_3824 or mtem:GCE86_24145 or mrh:MycrhN_1728 or vei:Veis_0353 or lagg:B0E33_10030 or mvq:MYVA_1393 | -
rxn03870_c: Nitrile aminohydrolase | Cyanobenzene + 2 H2O <=> NH3 + Benzoate | cytosol | 3.5.5.1 | wma:WM2015_449 | -
rxn03969_c: vanillin:NAD oxidoreductase | Vanillin + H2O + NAD <=> Vanillate + NADH + 2 H+ | cytosol | 1.2.1.67 | pstg:E8M01_18255 or phr:C6569_00880 | -
rxn03586_c: vanillate:oxygen oxidoreductase (demethylating) | NADH + O2 + H+ + Vanillate => Protocatechuate + H2O + NAD + Formaldehyde | cytosol | 1.14.13.82 | mdn:JT25_003365 or bcn:Bcen_3123 | -
rxn16138_c: 5-carboxyvanillate 5-carboxy-lyase (vanillate-forming) | 4-Hydroxy-5-methoxy-1,3-benzenedicarboxylate + H+ => CO2 + Vanillate | cytosol | - | rdi:CMV14_14525 | -
rxn07627_c: rxn07627 | Thiobenzamide + NADPH + O2 + H+ <=> Thiobenzamide S-oxide + H2O + NADP | cytosol | 1.14.13.- | miz:BAB75_00810 or mcb:Mycch_0486 | -
rxn07628_c: rxn07628 | Thiobenzamide S-oxide + NADPH + O2 + H+ <=> Thiobenzamide S,S-dioxide + H2O + NADP | cytosol | 1.14.13.- | miz:BAB75_00810 or mcb:Mycch_0486 | -
rxn01034_c: Benzoyl phosphate phosphohydrolase | Benzoyl phosphate + H2O => Phosphate + H+ + Benzoate | cytosol | 3.6.1.7 | mauu:NCTC10437_02019 or pecq:AD017_30410 | -
rxn07479_c: (S)-2-Hydroxy-2-Phenylacetate:Acceptor 2-Oxidoreductase | (S)-Mandelate + FMN <=> FMNH2 + Benzoylformate | cytosol | 1.1.99.31 | bhm:D558_0941 | -
rxn27618_c: 4-Nitrophenylphosphatase | 4-Nitrophenyl phosphate + H2O <=> Phosphate + PNP | cytosol | 3.1.3.1, 3.1.3.2, 3.1.3.41 | nbg:DV706_13105 | -
rxn02165_c: 4-nitrophenol,NADH:oxygen oxidoreductase (2-hydroxylating) | PNP + NADH + O2 + H+ <=> 4-Nitrocatechol + H2O + NAD | cytosol | 1.14.13.29 | rxy:Rxyl_1858 | -